L-arginine degradation VI (arginase 2 pathway) in an organism or community that the file does not name
Subsystem of UTI89 (PaulineGHG/aucomana), a genome-scale metabolic model of an organism or community that the file does not name. It holds 3 reactions and 2 genes.

- 2-oxoglutarate + L-ornithine ⇌ L-glutamate-5-semialdehyde + L-glutamate in the cytosol. Ornithine--oxo-glutarate aminotransferase, encoded by UTI89_C3511.
- (S)-1-pyrroline-5-carboxylate + H+ + H2O ⇌ L-glutamate-5-semialdehyde in the cytosol. L-glutamate 5-semialdehyde dehydratase (spontaneous), no gene assigned.
- (S)-1-pyrroline-5-carboxylate + NAD(P)H + 2 H+ → L-proline + NAD(P)+ in the cytosol. pyrroline-5-carboxylate reductase, encoded by UTI89_C0405.

Genes: UTI89_C3511, UTI89_C0405